A KEGG organism pathway
Organism: Burkholderia multivorans DDS 15A-1 (Prokaryotes > Bacteria > Betaproteobacteria > Burkholderia) (part 10 of 10)
Genes are placed on KEGG's reference pathway by orthology. The organism may not use every step.

Further reactions:
3-Oxoacyl-[acyl-carrier protein] <=> (3R)-3-Hydroxyacyl-[acyl-carrier protein]. (3R)-3-Hydroxyacyl-[acyl-carrier protein] + NADP+ <=> 3-Oxoacyl-[acyl-carrier protein] + NADPH + H+ (R02767, EC 1.1.1.100). Catalysed by 3-oxoacyl-[acyl-carrier protein] reductase: DM80_238, DM80_2483, DM80_2543, DM80_2594, DM80_2671, DM80_4264, DM80_5148, fabG, DM80_5188.
(3R)-3-Hydroxyacyl-[acyl-carrier protein] <=> trans-2,3-Dehydroacyl-[acyl-carrier protein]. (3R)-3-Hydroxyacyl-[acyl-carrier protein] <=> trans-2,3-Dehydroacyl-[acyl-carrier protein] + H2O (R10208, EC 4.2.1.59). Catalysed by 3-hydroxyacyl-[acyl-carrier-protein] dehydratase: fabZ.
UDP-N-acetylmuramoyl-L-alanine <=> UDP-N-acetylmuramoyl-L-alanyl-D-glutamate. ATP + UDP-N-acetylmuramoyl-L-alanine + D-Glutamate <=> ADP + Orthophosphate + UDP-N-acetylmuramoyl-L-alanyl-D-glutamate (R02783, EC 6.3.2.9). Catalysed by UDP-N-acetylmuramoylalanine--D-glutamate ligase: murD (DM80_1110).
UDP-N-acetylmuramoyl-L-alanyl-gamma-D-glutamyl-L-lysine <=> UDPMurNAc(oyl-L-Ala-D-gamma-Glu-L-Lys-D-Ala-D-Ala). ATP + UDP-N-acetylmuramoyl-L-alanyl-gamma-D-glutamyl-L-lysine + D-Alanyl-D-alanine <=> ADP + Orthophosphate + UDPMurNAc(oyl-L-Ala-D-gamma-Glu-L-Lys-D-Ala-D-Ala) (R04573, EC 6.3.2.10). Catalysed by UDP-N-acetylmuramoyl-tripeptide--D-alanyl-D-alanine ligase: murF.
UDPMurNAc(oyl-L-Ala-D-gamma-Glu-L-Lys-D-Ala-D-Ala) <=> MurAc(oyl-L-Ala-D-gamma-Glu-L-Lys-D-Ala-D-Ala)-diphospho-undecaprenol. UDPMurNAc(oyl-L-Ala-D-gamma-Glu-L-Lys-D-Ala-D-Ala) + di-trans,poly-cis-Undecaprenyl phosphate <=> UMP + MurAc(oyl-L-Ala-D-gamma-Glu-L-Lys-D-Ala-D-Ala)-diphospho-undecaprenol (R05629, EC 2.7.8.13). Catalysed by phospho-N-acetylmuramoyl-pentapeptide-transferase: mraY.
MurAc(oyl-L-Ala-D-gamma-Glu-L-Lys-D-Ala-D-Ala)-diphospho-undecaprenol <=> Undecaprenyl-diphospho-N-acetylmuramoyl-(N-acetylglucosamine)-L-alanyl-gamma-D-glutamyl-L-lysyl-D-alanyl-D-alanine. MurAc(oyl-L-Ala-D-gamma-Glu-L-Lys-D-Ala-D-Ala)-diphospho-undecaprenol + UDP-N-acetyl-alpha-D-glucosamine <=> Undecaprenyl-diphospho-N-acetylmuramoyl-(N-acetylglucosamine)-L-alanyl-gamma-D-glutamyl-L-lysyl-D-alanyl-D-alanine + UDP (R05662, EC 2.4.1.227). Catalysed by UDP-N-acetylglucosamine--N-acetylmuramyl-(pentapeptide) pyrophosphoryl-undecaprenol N-acetylglucosamine transferase: murG.
XTP <=> Xanthosine 5'-phosphate. XTP + H2O <=> Xanthosine 5'-phosphate + Diphosphate (R02720, EC 3.6.1.66). Catalysed by XTP/dITP diphosphohydrolase: rdgB.
D-Sorbitol <=> L-Sorbose. D-Sorbitol + FAD <=> FADH2 + L-Sorbose (R02925, EC 1.1.99.21). Catalysed by D-sorbitol/glycerol dehydrogenase (acceptor) large subunit: polS.
Pantetheine <=> Pantetheine 4'-phosphate. ATP + Pantetheine <=> ADP + Pantetheine 4'-phosphate (R02971, EC 2.7.1.33). Catalysed by type III pantothenate kinase: coaX.
UDP-N-acetylmuramoyl-L-alanine <=> UDP-N-acetylmuramate. ATP + UDP-N-acetylmuramate + L-Alanine <=> ADP + Orthophosphate + UDP-N-acetylmuramoyl-L-alanine (R03193, EC 6.3.2.8). Catalysed by UDP-N-acetylmuramate--alanine ligase: murC (DM80_1107).
4-Trimethylammoniobutanal <=> 4-Trimethylammoniobutanoate. 4-Trimethylammoniobutanal + NAD+ + H2O <=> 4-Trimethylammoniobutanoate + NADH + H+ (R03283, EC 1.2.1.3). Catalysed by aldehyde dehydrogenase (NAD+): DM80_2544, DM80_3258, DM80_4156, DM80_6463, DM80_6523.
3-Hydroxyphenylacetate <=> 3,4-Dihydroxyphenylacetate. 3-Hydroxyphenylacetate + Oxygen + NADH + H+ <=> 3,4-Dihydroxyphenylacetate + NAD+ + H2O (R03299, EC 1.14.14.9). Catalysed by flavin reductase (NADH): DM80_4251, hpaC.
2-Carboxy-2,5-dihydro-5-oxofuran-2-acetate <=> 3-Carboxy-cis,cis-muconate (R03307, EC 5.5.1.2). Catalysed by 3-carboxy-cis,cis-muconate cycloisomerase: pcaB (DM80_4498).
3-Carboxy-cis,cis-muconate <=> 3,4-Dihydroxybenzoate. 3,4-Dihydroxybenzoate + Oxygen <=> 3-Carboxy-cis,cis-muconate (R01631, EC 1.13.11.3). Catalysed by protocatechuate 3,4-dioxygenase, alpha subunit: pcaG (DM80_3586); protocatechuate 3,4-dioxygenase, beta subunit: pcaH (DM80_3585).
(R)-3-(4-Hydroxyphenyl)lactate <=> 3-(4-Hydroxyphenyl)pyruvate. (R)-3-(4-Hydroxyphenyl)lactate + NAD+ <=> 3-(4-Hydroxyphenyl)pyruvate + NADH + H+ (R03337, EC 1.1.1.237). Catalysed by hydroxycarboxylate dehydrogenase B: DM80_5086.
(R)-3-(4-Hydroxyphenyl)lactate <=> 3-(4-Hydroxyphenyl)pyruvate. (R)-3-(4-Hydroxyphenyl)lactate + NADP+ <=> 3-(4-Hydroxyphenyl)pyruvate + NADPH + H+ (R03339, EC 1.1.1.237). Catalysed by hydroxycarboxylate dehydrogenase B: DM80_5086.
2-Carboxy-2,5-dihydro-5-oxofuran-2-acetate <=> 2-Oxo-2,3-dihydrofuran-5-acetate. 2-Carboxy-2,5-dihydro-5-oxofuran-2-acetate <=> 2-Oxo-2,3-dihydrofuran-5-acetate + CO2 (R03470, EC 4.1.1.44). Catalysed by 4-carboxymuconolactone decarboxylase: DM80_3184, DM80_3664, DM80_3766, DM80_4220, pcaC (DM80_4496), DM80_6579.
2',3'-Cyclic AMP <=> 3'-AMP. 2',3'-Cyclic AMP + H2O <=> 3'-AMP (R03537, EC 3.1.4.16). Catalysed by 2',3'-cyclic-nucleotide 2'-phosphodiesterase / 3'-nucleotidase: cpdB (DM80_2017).
3'-AMP <=> Adenosine. 3'-AMP + H2O <=> Adenosine + Orthophosphate (R01562, EC 3.1.3.6). Catalysed by 2',3'-cyclic-nucleotide 2'-phosphodiesterase / 3'-nucleotidase: cpdB; 5'/3'-nucleotidase: surE.
2',3'-Cyclic UMP <=> 3'-UMP. 2',3'-Cyclic UMP + H2O <=> 3'-UMP (R03538, EC 3.1.4.16). Catalysed by 2',3'-cyclic-nucleotide 2'-phosphodiesterase / 3'-nucleotidase: cpdB.
3'-UMP <=> Uridine. 3'-UMP + H2O <=> Uridine + Orthophosphate (R01877, EC 3.1.3.6). Catalysed by 2',3'-cyclic-nucleotide 2'-phosphodiesterase / 3'-nucleotidase: cpdB; 5'/3'-nucleotidase: surE.
Carbamate <=> Carbamoyl phosphate. ATP + Carbamate <=> ADP + Carbamoyl phosphate (R01395, EC 6.3.5.5). Catalysed by carbamoyl-phosphate synthase large subunit: carB; carbamoyl-phosphate synthase small subunit: carA.
Hydrogen selenide <=> Selenophosphoric acid. ATP + Hydrogen selenide + H2O <=> AMP + Selenophosphoric acid + Orthophosphate (R03595, EC 2.7.9.3). Catalysed by selenide, water dikinase: selD (DM80_4746).
Selenophosphoric acid <=> L-Selenocysteinyl-tRNA(Sec). L-Seryl-tRNA(Sec) + Selenophosphoric acid <=> L-Selenocysteinyl-tRNA(Sec) + Orthophosphate (R08219, EC 2.9.1.1). Catalysed by L-seryl-tRNA(Ser) seleniumtransferase: selA (DM80_3797).
Glutaminyl-tRNA <=> L-Glutamine. ATP + L-Glutamine + tRNA(Gln) <=> AMP + Diphosphate + Glutaminyl-tRNA (R03652, EC 6.1.1.18). Catalysed by glutaminyl-tRNA synthetase: glnS (DM80_251).
2-Dehydro-3-deoxy-L-fuconate <=> L-Fuconate. L-Fuconate <=> 2-Dehydro-3-deoxy-L-fuconate + H2O (R03688, EC 4.2.1.68). Catalysed by L-fuconate dehydratase: DM80_4982.
Phylloquinone <=> Phylloquinol. Phylloquinone + NADH + H+ <=> Phylloquinol + NAD+ (R03816, EC 1.6.5.2). Catalysed by NAD(P)H dehydrogenase (quinone): DM80_4135, DM80_6001; NAD(P)H dehydrogenase (quinone): DM80_111, wrbA; NAD(P)H dehydrogenase (quinone): DM80_4456.
Glutaminyl-tRNA <=> L-Glutamyl-tRNA(Gln). Glutaminyl-tRNA + L-Glutamate + Orthophosphate + ADP <=> L-Glutamyl-tRNA(Gln) + L-Glutamine + ATP + H2O (R03905, EC 6.3.5.7). Catalysed by aspartyl-tRNA(Asn)/glutamyl-tRNA(Gln) amidotransferase subunit A: gatA (DM80_1802), DM80_311, DM80_3975, DM80_5393, DM80_6481, DM80_669; aspartyl-tRNA(Asn)/glutamyl-tRNA(Gln) amidotransferase subunit B: gatB (DM80_1803); aspartyl-tRNA(Asn)/glutamyl-tRNA(Gln) amidotransferase subunit C: gatC (DM80_1801).
2',3'-Cyclic CMP <=> 3'-CMP. 2',3'-Cyclic CMP + H2O <=> 3'-CMP (R03929, EC 3.1.4.16). Catalysed by 2',3'-cyclic-nucleotide 2'-phosphodiesterase / 3'-nucleotidase: cpdB.
3'-CMP <=> Cytidine. 3'-CMP + H2O <=> Cytidine + Orthophosphate (R02370, EC 3.1.3.6). Catalysed by 2',3'-cyclic-nucleotide 2'-phosphodiesterase / 3'-nucleotidase: cpdB; 5'/3'-nucleotidase: surE.
3-Hydroxyisovaleryl-CoA <=> 3-Methylcrotonyl-CoA. 3-Hydroxyisovaleryl-CoA <=> 3-Methylcrotonyl-CoA + H2O (R04137, EC 4.2.1.17). Catalysed by enoyl-CoA hydratase: DM80_1131.
2-Aminoethylphosphonate <=> Phosphonoacetaldehyde. 2-Aminoethylphosphonate + Pyruvate <=> Phosphonoacetaldehyde + L-Alanine (R04152, EC 2.6.1.37). Catalysed by 2-aminoethylphosphonate-pyruvate transaminase: phnW (DM80_1716), DM80_3634, phnW (DM80_4805).
(2S,3S)-3-Hydroxy-2-methylbutanoyl-CoA <=> 2-Methylbut-2-enoyl-CoA. (2S,3S)-3-Hydroxy-2-methylbutanoyl-CoA <=> 2-Methylbut-2-enoyl-CoA + H2O (R04204, EC 4.2.1.17). Catalysed by enoyl-CoA hydratase: DM80_1131.
2-Methylbut-2-enoyl-CoA <=> (S)-2-Methylbutanoyl-CoA. (S)-2-Methylbutanoyl-CoA + Acceptor <=> 2-Methylbut-2-enoyl-CoA + Reduced acceptor (R03172, EC 1.3.8.7). Catalysed by acyl-CoA dehydrogenase: DM80_1410, DM80_3329, DM80_3557, DM80_4484.
2-Pyrone-4,6-dicarboxylate <=> (1E)-4-Oxobut-1-ene-1,2,4-tricarboxylate. 2-Pyrone-4,6-dicarboxylate + H2O <=> (1E)-4-Oxobut-1-ene-1,2,4-tricarboxylate (R04277, EC 3.1.1.57). Catalysed by 2-pyrone-4,6-dicarboxylate lactonase: DM80_94.
O-1-Alk-1-enyl-2-acyl-sn-glycero-3-phosphoethanolamine <=> 1-Alkenyl-2-acylglycerol. O-1-Alk-1-enyl-2-acyl-sn-glycero-3-phosphoethanolamine + H2O <=> 1-Alkenyl-2-acylglycerol + Ethanolamine phosphate (R07381, EC 3.1.4.3). Catalysed by phospholipase C: DM80_1968, DM80_3446, DM80_4651, DM80_471, DM80_6549.
4-Carboxy-4-hydroxy-2-oxoadipate <=> (1E)-4-Oxobut-1-ene-1,2,4-tricarboxylate. 4-Carboxy-4-hydroxy-2-oxoadipate <=> (1E)-4-Oxobut-1-ene-1,2,4-tricarboxylate + H2O (R04478, EC 4.2.1.83). Catalysed by 4-oxalmesaconate hydratase: ligJ (DM80_3763), ligJ (DM80_6490).
3-(3-Hydroxyphenyl)propanoic acid <=> 3-(2,3-Dihydroxyphenyl)propanoate. 3-(3-Hydroxyphenyl)propanoic acid + Oxygen + NADH + H+ <=> 3-(2,3-Dihydroxyphenyl)propanoate + H2O + NAD+ (R06786, EC 1.14.13.127). Catalysed by 3-(3-hydroxy-phenyl)propionate hydroxylase: DM80_6252, DM80_868.
Phenylpropanoate <=> cis-3-(Carboxy-ethyl)-3,5-cyclo-hexadiene-1,2-diol. Phenylpropanoate + Oxygen + NADH + H+ <=> cis-3-(Carboxy-ethyl)-3,5-cyclo-hexadiene-1,2-diol + NAD+ (R06782, EC 1.14.12.19). Catalysed by 3-phenylpropionate/trans-cinnamate dioxygenase ferredoxin reductase component: DM80_1417, thcD, DM80_5302; 3-phenylpropionate/trans-cinnamate dioxygenase ferredoxin component: DM80_2238, DM80_5290.
5-Hydroxyindoleacetaldehyde <=> 5-Hydroxyindoleacetate. 5-Hydroxyindoleacetaldehyde + NAD+ + H2O <=> 5-Hydroxyindoleacetate + H+ + NADH (R04903, EC 1.2.1.3). Catalysed by aldehyde dehydrogenase (NAD+): DM80_2544, DM80_3258, DM80_4156, DM80_6463, DM80_6523.
L-Selenocystathionine <=> Selenohomocysteine. L-Selenocystathionine + H2O <=> Selenohomocysteine + Ammonia + Pyruvate (R04941, EC 4.4.1.13). Catalysed by cysteine-S-conjugate beta-lyase: metC.
Selenohomocysteine <=> L-Selenomethionine. Selenohomocysteine + 5-Methyltetrahydropteroyltri-L-glutamate <=> L-Selenomethionine + Tetrahydropteroyltri-L-glutamate (R09365, EC 2.1.1.13, 2.1.1.14). Catalysed by 5-methyltetrahydrofolate--homocysteine methyltransferase: metH, DM80_2003; 5-methyltetrahydropteroyltriglutamate--homocysteine methyltransferase: metE.
L-Selenomethionine <=> Selenomethionyl-tRNA(Met). ATP + L-Selenomethionine + tRNA(Met) <=> AMP + Diphosphate + Selenomethionyl-tRNA(Met) (R04773, EC 6.1.1.10). Catalysed by methionyl-tRNA synthetase: metG (DM80_2527).
2',3'-Cyclic GMP <=> Guanosine 3'-phosphate. 2',3'-Cyclic GMP + H2O <=> Guanosine 3'-phosphate (R05135, EC 3.1.4.16). Catalysed by 2',3'-cyclic-nucleotide 2'-phosphodiesterase / 3'-nucleotidase: cpdB.
Guanosine 3'-phosphate <=> Guanosine. Guanosine 3'-phosphate + H2O <=> Guanosine + Orthophosphate (R02148, EC 3.1.3.6). Catalysed by 2',3'-cyclic-nucleotide 2'-phosphodiesterase / 3'-nucleotidase: cpdB; 5'/3'-nucleotidase: surE.
Ethanol <=> Acetaldehyde. Ethanol + 2 Ferricytochrome c <=> 2 Ferrocytochrome c + Acetaldehyde + 2 H+ (R05198, EC 1.1.2.8). Catalysed by alcohol dehydrogenase (cytochrome c): DM80_6422.
trans-3-Chloroacrylic acid <=> trans-3-Chloroallyl aldehyde. trans-3-Chloroallyl aldehyde + H2O <=> trans-3-Chloroacrylic acid + 2 H+ (R05237, EC 1.2.1.3). Catalysed by aldehyde dehydrogenase (NAD+): DM80_2544, DM80_3258, DM80_4156, DM80_6463, DM80_6523.
trans-3-Chloroallyl aldehyde <=> trans-3-Chloro-2-propene-1-ol. trans-3-Chloro-2-propene-1-ol + NAD+ <=> trans-3-Chloroallyl aldehyde + NADH + H+ (R05233, EC 1.1.1.1). Catalysed by alcohol dehydrogenase: DM80_3255, DM80_5989; S-(hydroxymethyl)glutathione dehydrogenase / alcohol dehydrogenase: DM80_2361, DM80_6016; alcohol dehydrogenase, propanol-preferring: DM80_4368, DM80_6352.
cis-3-Chloroacrylic acid <=> cis-3-Chloroallyl aldehyde. cis-3-Chloroallyl aldehyde + H2O <=> cis-3-Chloroacrylic acid + 2 H+ (R05238, EC 1.2.1.3). Catalysed by aldehyde dehydrogenase (NAD+): DM80_2544, DM80_3258, DM80_4156, DM80_6463, DM80_6523.
cis-3-Chloroallyl aldehyde <=> cis-3-Chloro-2-propene-1-ol. cis-3-Chloro-2-propene-1-ol + NAD+ <=> cis-3-Chloroallyl aldehyde + NADH + H+ (R05234, EC 1.1.1.1). Catalysed by alcohol dehydrogenase: DM80_3255, DM80_5989; S-(hydroxymethyl)glutathione dehydrogenase / alcohol dehydrogenase: DM80_2361, DM80_6016; alcohol dehydrogenase, propanol-preferring: DM80_4368, DM80_6352.
Chloroacetic acid <=> Chloroacetaldehyde. Chloroacetaldehyde + NAD+ + H2O <=> Chloroacetic acid + NADH + H+ (R05286, EC 1.2.1.3). Catalysed by aldehyde dehydrogenase (NAD+): DM80_2544, DM80_3258, DM80_4156, DM80_6463, DM80_6523.
Chloroacetaldehyde <=> 2-Chloroethanol. 2-Chloroethanol + 2 Ferricytochrome c <=> Chloroacetaldehyde + 2 Ferrocytochrome c + 2 H+ (R05285, EC 1.1.2.8). Catalysed by alcohol dehydrogenase (cytochrome c): DM80_6422.
Chloroacetic acid <=> Glycolate. Chloroacetic acid + H2O <=> Glycolate + Hydrochloric acid (R05287, EC 3.8.1.2, 3.8.1.3). Catalysed by 2-haloacid dehalogenase: DM80_1161, dehII (DM80_2925), dehII (DM80_3709); haloacetate dehalogenase: DM80_1959.
2-Chloromaleylacetate <=> 2-Maleylacetate. 2-Chloromaleylacetate + NADH <=> 2-Maleylacetate + NAD+ + Cl- (R05355, EC 1.3.1.32). Catalysed by maleylacetate reductase: tfdF.
Fluorene <=> Fluoren-9-ol. Fluorene + Oxygen + NADH + H+ <=> Fluoren-9-ol + NAD+ + H2O (R05422, EC 1.14.12.12). Catalysed by naphthalene 1,2-dioxygenase ferredoxin component: ndoA; naphthalene 1,2-dioxygenase subunit alpha: ndoB; naphthalene 1,2-dioxygenase subunit beta: ndoC; naphthalene 1,2-dioxygenase ferredoxin reductase component: ndoR.
cis-2-Chloro-4-carboxymethylenebut-2-en-1,4-olide <=> 2-Chloromaleylacetate. cis-2-Chloro-4-carboxymethylenebut-2-en-1,4-olide + H2O <=> 2-Chloromaleylacetate (R05511, EC 3.1.1.45). Catalysed by carboxymethylenebutenolidase: DM80_1503, DM80_4041, DM80_5536.
D-Arabitol <=> D-Xylulose. D-Arabitol + NAD+ <=> D-Xylulose + NADH + H+ (R05604, EC 1.1.1.11). Catalysed by D-arabinitol 4-dehydrogenase: DM80_2380.
D-Galactarate <=> 5-Dehydro-4-deoxy-D-glucarate. D-Galactarate <=> 5-Dehydro-4-deoxy-D-glucarate + H2O (R05608, EC 4.2.1.42). Catalysed by galactarate dehydratase: garD (DM80_4793).
Cobalt-precorrin 3 <=> Cobalt-precorrin 4. Cobalt-precorrin 3 + S-Adenosyl-L-methionine <=> Cobalt-precorrin 4 + S-Adenosyl-L-homocysteine (R05809, EC 2.1.1.131). Catalysed by cobalt-precorrin 5A hydrolase / cobalt-factor III methyltransferase / precorrin-3B C17-methyltransferase: cobJ.
L-Allothreonine <=> Glycine. L-Allothreonine <=> Glycine + Acetaldehyde (R06171, EC 4.1.2.48). Catalysed by threonine aldolase: ltaE.
(R,R)-Tartaric acid <=> 2-Hydroxy-3-oxosuccinate. (R,R)-Tartaric acid + NAD+ <=> 2-Hydroxy-3-oxosuccinate + NADH + H+ (R06180, EC 1.1.1.93). Catalysed by tartrate dehydrogenase/decarboxylase / D-malate dehydrogenase: DM80_4200, DM80_4530, DM80_6474.
Anthracene <=> Anthracene-cis-1,2-dihydrodiol. Anthracene + Oxygen + NADH + H+ <=> Anthracene-cis-1,2-dihydrodiol + NAD+ (R07704, EC 1.14.12.12). Catalysed by naphthalene 1,2-dioxygenase ferredoxin component: ndoA; naphthalene 1,2-dioxygenase subunit alpha: ndoB; naphthalene 1,2-dioxygenase subunit beta: ndoC; naphthalene 1,2-dioxygenase ferredoxin reductase component: ndoR.
Anthracene-cis-1,2-dihydrodiol <=> 1,2-Anthracenediol. Anthracene-cis-1,2-dihydrodiol + NAD+ <=> 1,2-Anthracenediol + NADH + H+ (R07705, EC 1.3.1.29). Catalysed by cis-1,2-dihydro-1,2-dihydroxynaphthalene/dibenzothiophene dihydrodiol dehydrogenase: bphB.
2-Fluorobenzoate <=> 2-Fluorocyclohexadiene-cis,cis-1,2-diol-1-carboxylate. 2-Fluorobenzoate + NADH + H+ + Oxygen <=> 2-Fluorocyclohexadiene-cis,cis-1,2-diol-1-carboxylate + NAD+ (R08100, EC 1.14.12.10). Catalysed by benzoate/toluate 1,2-dioxygenase subunit alpha: cbdA; benzoate/toluate 1,2-dioxygenase subunit beta: benB; benzoate/toluate 1,2-dioxygenase reductase component: DM80_4619.
3-Fluorobenzoate <=> 5-Fluorocyclohexadiene-cis,cis-1,2-diol-1-carboxylate. 3-Fluorobenzoate + NADH + H+ + Oxygen <=> 5-Fluorocyclohexadiene-cis,cis-1,2-diol-1-carboxylate + NAD+ (R08109, EC 1.14.12.10). Catalysed by benzoate/toluate 1,2-dioxygenase subunit alpha: cbdA; benzoate/toluate 1,2-dioxygenase subunit beta: benB; benzoate/toluate 1,2-dioxygenase reductase component: DM80_4619.
5-Fluorocyclohexadiene-cis,cis-1,2-diol-1-carboxylate <=> 4-Fluorocatechol. 5-Fluorocyclohexadiene-cis,cis-1,2-diol-1-carboxylate + NAD+ <=> 4-Fluorocatechol + NADH + CO2 + H+ (R08112, EC 1.3.1.25). Catalysed by dihydroxycyclohexadiene carboxylate dehydrogenase: DM80_4620.
4-Fluorocatechol <=> 3-Fluoro-cis,cis-muconate. 4-Fluorocatechol + Oxygen <=> 3-Fluoro-cis,cis-muconate (R08115, EC 1.13.11.1). Catalysed by catechol 1,2-dioxygenase: catA.
3-Fluoro-cis,cis-muconate <=> 4-Fluoromuconolactone (R08116, EC 5.5.1.1). Catalysed by muconate cycloisomerase: DM80_4132, DM80_4614.
4-Fluoromuconolactone <=> 2-Maleylacetate. 4-Fluoromuconolactone + H2O <=> 2-Maleylacetate + Hydrofluoric acid (R08121, EC 3.1.1.45). Catalysed by carboxymethylenebutenolidase: DM80_1503, DM80_4041, DM80_5536.
4-Fluorobenzoate <=> 4-Fluorocyclohexadiene-cis,cis-1,2-diol-1-carboxylate. 4-Fluorobenzoate + NADH + H+ + Oxygen <=> 4-Fluorocyclohexadiene-cis,cis-1,2-diol-1-carboxylate + NAD+ (R08110, EC 1.14.12.10). Catalysed by benzoate/toluate 1,2-dioxygenase subunit alpha: cbdA; benzoate/toluate 1,2-dioxygenase subunit beta: benB; benzoate/toluate 1,2-dioxygenase reductase component: DM80_4619.
4-Fluorocyclohexadiene-cis,cis-1,2-diol-1-carboxylate <=> 4-Fluorocatechol. 4-Fluorocyclohexadiene-cis,cis-1,2-diol-1-carboxylate + NAD+ <=> 4-Fluorocatechol + NADH + CO2 + H+ (R08113, EC 1.3.1.25). Catalysed by dihydroxycyclohexadiene carboxylate dehydrogenase: DM80_4620.
Ethanol <=> Acetaldehyde. Ethanol + Ubiquinone <=> Acetaldehyde + Ubiquinol (R09479, EC 1.1.5.5). Catalysed by alcohol dehydrogenase (quinone), cytochrome c subunit: DM80_3371, DM80_3390, DM80_3544, adhB (DM80_5719), DM80_5947.
FADH2 <=> FAD. FADH2 + NAD+ <=> FAD + NADH + H+ (R09748, EC 1.5.1.36). Catalysed by flavin reductase (NADH): DM80_4251, hpaC; flavin-dependent trigonelline monooxygenase, reductase component: DM80_6570, DM80_6575.
Reduced riboflavin <=> Riboflavin. Reduced riboflavin + NAD+ <=> Riboflavin + NADH + H+ (R09750, EC 1.5.1.36). Catalysed by flavin reductase (NADH): DM80_4251, hpaC.
1D-chiro-Inositol <=> 1-Keto-D-chiro-inositol. 1D-chiro-Inositol + NAD+ <=> 1-Keto-D-chiro-inositol + NADH + H+ (R09951, EC 1.1.1.369). Catalysed by myo-inositol 2-dehydrogenase / D-chiro-inositol 1-dehydrogenase: DM80_2233, DM80_228.
1-Keto-D-chiro-inositol <=> 2,4,6/3,5-Pentahydroxycyclohexanone (R09952, EC 5.3.99.11). Catalysed by 2-keto-myo-inositol isomerase: DM80_2234.
Linamarin <=> Acetone cyanohydrin. Linamarin + H2O <=> Acetone cyanohydrin + beta-D-Glucose (R10040, EC 3.2.1.21). Catalysed by beta-glucosidase: DM80_3576.
2-Dehydro-3-deoxy-L-fuconate <=> 2,4-Diketo-3-deoxy-L-fuconate. 2-Dehydro-3-deoxy-L-fuconate + NAD+ <=> 2,4-Diketo-3-deoxy-L-fuconate + NADH + H+ (R10690, EC 1.1.1.434). Catalysed by 2-dehydro-3-deoxy-L-fuconate 4-dehydrogenase: DM80_4980.
Propan-2-ol <=> Acetone. Propan-2-ol + NAD+ <=> Acetone + NADH + H+ (R10703, EC 1.1.1.-). Catalysed by alcohol dehydrogenase: DM80_1435, DM80_6339.
Very-long-chain (3R)-3-hydroxyacyl-CoA <=> Very-long-chain 3-oxoacyl-CoA. Very-long-chain (3R)-3-hydroxyacyl-CoA + NADP+ <=> Very-long-chain 3-oxoacyl-CoA + NADPH + H+ (R10826, EC 1.1.1.330). Catalysed by 17beta-estradiol 17-dehydrogenase / very-long-chain 3-oxoacyl-CoA reductase: DM80_3022.
L-Allothreonine <=> L-2-Amino-3-oxobutanoic acid. L-Allothreonine + NADP+ <=> L-2-Amino-3-oxobutanoic acid + NADPH + H+ (R10851, EC 1.1.1.381). Catalysed by 3-hydroxy acid dehydrogenase / malonic semialdehyde reductase: ydfG.
(S)-2-Aminobutanoate <=> 2-Oxobutanoate. (S)-2-Aminobutanoate + 2-Oxoglutarate <=> 2-Oxobutanoate + L-Glutamate (R10991, EC 2.6.1.42). Catalysed by branched-chain amino acid aminotransferase: ilvE.
(S)-2-Aminobutanoate <=> gamma-L-Glutamyl-L-2-aminobutyrate. ATP + L-Glutamate + (S)-2-Aminobutanoate <=> ADP + Orthophosphate + gamma-L-Glutamyl-L-2-aminobutyrate (R10993, EC 6.3.2.2). Catalysed by glutamate---cysteine ligase: gshA.
gamma-L-Glutamyl-L-2-aminobutyrate <=> Ophthalmate. ATP + gamma-L-Glutamyl-L-2-aminobutyrate + Glycine <=> ADP + Orthophosphate + Ophthalmate (R10994, EC 6.3.2.3). Catalysed by glutathione synthase: gshB.
H. pylori KDO2-lipid IVA <=> Stearoyl-KDO2-lipid IVA. Octadecanoyl-[acyl-carrier protein] + H. pylori KDO2-lipid IVA <=> Stearoyl-KDO2-lipid IVA + Acyl-carrier protein (R12193, EC 2.3.1.-). Catalysed by Kdo2-lipid IVA lauroyltransferase/acyltransferase: DM80_1833.
Acyl-[acyl-carrier protein] <=> Acyl phosphate. Acyl-[acyl-carrier protein] + Orthophosphate <=> Acyl phosphate + Acyl-carrier protein (R12240, EC 2.3.1.274). Catalysed by phosphate acyltransferase: plsX (DM80_521).
Daidzin <=> Daidzein. Daidzin + H2O <=> Daidzein + beta-D-Glucose (R13051, EC 3.2.1.21). Catalysed by beta-glucosidase: DM80_3576.
beta-L-Fucopyranose <=> L-Fucono-1,5-lactone. beta-L-Fucopyranose + NADP+ <=> L-Fucono-1,5-lactone + NADPH + H+ (R13105, EC 1.1.1.435). Catalysed by L-fucose dehydrogenase: DM80_4983.
Acyl-[acyl-carrier protein] + Malonyl-[acyl-carrier protein] <=> 3-Oxoacyl-[acyl-carrier protein] + CO2 + Acyl-carrier protein (R02768, EC 2.3.1.179). Catalysed by 3-oxoacyl-[acyl-carrier-protein] synthase II: fabF.

Other genes on the map:
petA (DM80_1236): ubiquinol-cytochrome c reductase, iron-sulfur subunit [K00411; EC 7.1.1.8]
petA (DM80_5958): ubiquinol-cytochrome c reductase, iron-sulfur subunit [K00411; EC 7.1.1.8]
DM80_1235: hypothetical protein [K00412]
DM80_1234: cytochrome C1 family protein [K00413]
DM80_2096: cyd operon protein YbgT [K00424; EC 7.1.1.7]
DM80_3290: cyd operon protein YbgT [K00424; EC 7.1.1.7]
DM80_2455: fatty acid desaturase family protein [K00507; EC 1.14.19.1]
DM80_4627: snoaL-like domain protein [K01822; EC 5.3.3.1]
atpB (DM80_1591): ATP synthase F0, A subunit [K02108]
atpB (DM80_5966): ATP synthase F0, A subunit [K02108]
atpF (DM80_1589): ATP synthase F0, B subunit [K02109]
DM80_5964: ATP synthase delta (OSCP) subunit [K02109]
atpE (DM80_1590): ATP synthase F0, C subunit [K02110]
atpE (DM80_5965): ATP synthase F0, C subunit [K02110]
atpA (DM80_1587): ATP synthase F1, alpha subunit [K02111; EC 7.1.2.2, 7.2.2.1]
atpA (DM80_5963): ATP synthase F1, alpha subunit [K02111; EC 7.1.2.2, 7.2.2.1]
atpD (DM80_1585): ATP synthase F1, beta subunit [K02112; EC 7.1.2.2, 7.2.2.1]
atpD (DM80_5970): ATP synthase F1, beta subunit [K02112; EC 7.1.2.2, 7.2.2.1]
atpH (DM80_1588): ATP synthase F1, delta subunit [K02113]
atpC (DM80_1584): ATP synthase F1, epsilon subunit [K02114]
DM80_5969: ATP synthase, Delta/Epsilon chain, beta-sandwich domain protein [K02114]
atpG (DM80_1586): ATP synthase F1, gamma subunit [K02115]
DM80_5962: ATP synthase family protein [K02115]
DM80_2072: cytochrome c oxidase assembly CtaG/Cox11 family protein [K02258]
ctaD (DM80_2071): cytochrome c oxidase, subunit I [K02274; EC 7.1.1.9]
DM80_6208: cytochrome C and Quinol oxidase polypeptide I family protein [K02274; EC 7.1.1.9]
coxB (DM80_2070): cytochrome c oxidase, subunit II [K02275; EC 7.1.1.9]
coxB (DM80_5722): cytochrome c oxidase, subunit II [K02275; EC 7.1.1.9]
coxB (DM80_5949): cytochrome c oxidase, subunit II [K02275; EC 7.1.1.9]
DM80_6209: cytochrome C oxidase subunit II, periplasmic domain protein [K02275; EC 7.1.1.9]
DM80_2074: cytochrome c oxidase subunit III family protein [K02276; EC 7.1.1.9]
cyoC (DM80_2903): cytochrome o ubiquinol oxidase, subunit III [K02299]
cyoD (DM80_2904): cytochrome o ubiquinol oxidase subunit IV [K02300]
DM80_4795: hypothetical protein [K02431; EC 5.1.3.29]
rfaC (DM80_711): lipopolysaccharide heptosyltransferase I [K02841; EC 2.4.99.23]
rfaC (DM80_782): lipopolysaccharide heptosyltransferase I [K02841; EC 2.4.99.23]
rfaF (DM80_2333): lipopolysaccharide heptosyltransferase II [K02843; EC 2.4.99.24]
DM80_1724: O-Antigen ligase family protein [K02847; EC 2.4.99.26]
DM80_2653: O-Antigen ligase family protein [K02847; EC 2.4.99.26]
DM80_2652: glycosyltransferase 9 family protein [K02849; EC 2.4.99.25]
DM80_1114: penicillin binding transpeptidase domain protein [K03587; EC 3.4.16.4]
DM80_3542: penicillin binding transpeptidase domain protein [K03587; EC 3.4.16.4]
DM80_5944: penicillin binding transpeptidase domain protein [K03587; EC 3.4.16.4]
mtgA (DM80_1056): monofunctional biosynthetic peptidoglycan transglycosylase [K03814; EC 2.4.99.28]
DM80_4594: rieske [2Fe-2S] domain protein [K03862; EC 1.14.13.82]
DM80_4593: 2Fe-2S iron-sulfur cluster binding domain protein [K03863]
DM80_4042: pyridine nucleotide-disulfide oxidoreductase family protein [K03885; EC 1.6.5.9]
DM80_4460: FAD dependent oxidoreductase family protein [K03885; EC 1.6.5.9]
ndh (DM80_5246): NADH dehydrogenase [K03885; EC 1.6.5.9]
DM80_1290: penicillin-binding , 1A family protein [K05366; EC 2.4.99.28, 3.4.16.4]
DM80_3020: penicillin-binding , 1A family protein [K05366; EC 2.4.99.28, 3.4.16.4]
DM80_3433: penicillin binding transpeptidase domain protein [K05366; EC 2.4.99.28, 3.4.16.4]
DM80_4713: penicillin-binding , 1A family protein [K05366; EC 2.4.99.28, 3.4.16.4]
DM80_4843: penicillin binding transpeptidase domain protein [K05366; EC 2.4.99.28, 3.4.16.4]
pbpC (DM80_5400): penicillin-binding protein 1C [K05367; EC 2.4.99.28]
mrdA (DM80_1797): penicillin-binding protein 2 [K05515; EC 3.4.16.4]
DM80_2025: D-alanyl-D-alanine carboxypeptidase family protein [K07258; EC 3.4.16.4]
dacB (DM80_2347): D-alanyl-D-alanine carboxypeptidase/D-alanyl-D-alanine-endopeptidase [K07259; EC 3.4.16.4, 3.4.21.-]
DM80_1488: cytochrome c family protein [K08738]
cyt (DM80_2500): cytochrome c-552 [K08738]
DM80_6354: cytochrome c family protein [K08738]
DM80_3352: FAD-NAD(P)-binding family protein [K10531; EC 1.14.13.195, 1.14.13.196]
ctaD (DM80_5721): cytochrome c oxidase, subunit I [K15408; EC 7.1.1.9]
ctaD (DM80_5948): cytochrome c oxidase, subunit I [K15408; EC 7.1.1.9]
DM80_3834: phosphoesterase family protein [K21302; EC 3.1.3.64]
DM80_1043: putative phosphoserine phosphatase [K21830; EC 3.1.3.75]

This pathway is Metabolic pathways - Burkholderia multivorans DDS 15A-1.
KEGG pathway bmk01100

Modules complete in this genome:
Valine/isoleucine biosynthesis, pyruvate => valine / 2-oxobutanoate => isoleucine (M00019)
Serine biosynthesis, glycerate-3P => serine (M00020)
Cysteine biosynthesis, serine => cysteine (M00021)
Shikimate pathway, phosphoenolpyruvate + erythrose-4P => chorismate (M00022)
Tryptophan biosynthesis, chorismate => tryptophan (M00023)
Phenylalanine biosynthesis, chorismate => phenylpyruvate => phenylalanine (M00024)
Tyrosine biosynthesis, chorismate => HPP => tyrosine (M00025)
Tetrahydrofolate biosynthesis, GTP => THF (M00126)
C10-C20 isoprenoid biosynthesis, bacteria (M00364)
Histidine biosynthesis, PRPP => histidine (M00026)
Ornithine biosynthesis, glutamate => ornithine (M00028)
Pyrimidine degradation, uracil => beta-alanine, thymine => 3-aminoisobutanoate (M00046)
De novo purine biosynthesis, PRPP + glutamine => IMP (M00048)
Adenine ribonucleotide biosynthesis, IMP => ADP,ATP (M00049)
Guanine ribonucleotide biosynthesis, IMP => GDP,GTP (M00050)
Pyrimidine ribonucleotide biosynthesis, UMP => UDP/UTP,CDP/CTP (M00052)
Deoxyribonucleotide biosynthesis, ADP/GDP/CDP/UDP => dATP/dGTP/dCTP/dUTP (M00053)
beta-Oxidation, acyl-CoA synthesis (M00086)
CMP-KDO biosynthesis, ribulose-5P => CMP-KDO (M00063)
ADP-LDmanHep biosynthesis, sedoheptulose-7P => ADP-LDmanHep (M00064)
Cytochrome bd ubiquinol oxidase (M00153)
Tyrosine degradation, tyrosine => homogentisate (M00044)
Histidine degradation, histidine => N-formiminoglutamate => glutamate (M00045)
NADH:quinone oxidoreductase, prokaryotes (M00144)
Succinate dehydrogenase, prokaryotes (M00149)
Citrate cycle, first carbon oxidation, oxaloacetate => 2-oxoglutarate (M00010)
Citrate cycle, second carbon oxidation, 2-oxoglutarate => oxaloacetate (M00011)
Glyoxylate cycle (M00012)
Glycolysis, core module involving three-carbon compounds (M00002)
Gluconeogenesis, oxaloacetate => fructose-6P (M00003)
Pentose phosphate pathway (Pentose phosphate cycle) (M00004)
PRPP biosynthesis, ribose-5P => PRPP (M00005)
Pentose phosphate pathway, oxidative phase, glucose-6P => ribulose-5P (M00006)
Glycolysis (Embden-Meyerhof pathway), glucose => pyruvate (M00001)
NAD biosynthesis, aspartate => quinolinate => NAD (M00115)
Ubiquinone biosynthesis, prokaryotes, chorismate (+ polyprenyl-PP) => ubiquinol (M00117)
Glutathione biosynthesis, glutamate => glutathione (M00118)
Pantothenate biosynthesis, valine/L-aspartate => pantothenate (M00119)
Pentose phosphate pathway, non-oxidative phase, fructose-6P => ribose-5P (M00007)
Entner-Doudoroff pathway, glucose-6P => glyceraldehyde-3P + pyruvate (M00008)
Citrate cycle (TCA cycle, Krebs cycle) (M00009)
Proline biosynthesis, glutamate => proline (M00015)
Lysine biosynthesis, succinyl-DAP pathway, aspartate => lysine (M00016)
Threonine biosynthesis, aspartate => homoserine => threonine (M00018)
Coenzyme A biosynthesis, pantothenate => CoA (M00120)
Heme biosynthesis, plants and bacteria, glutamate => heme (M00121)
Cobalamin biosynthesis, cobyrinate a,c-diamide => cobalamin (M00122)
Biotin biosynthesis, pimeloyl-ACP/CoA => biotin (M00123)
C5 isoprenoid biosynthesis, non-mevalonate pathway (M00096)
Acylglycerol degradation (M00098)
Assimilatory sulfate reduction, sulfate => H2S (M00176)
Homoprotocatechuate degradation, homoprotocatechuate => 2-oxohept-3-enedioate (M00533)
Naphthalene degradation, naphthalene => salicylate (M00534)
Purine degradation, xanthine => urea (M00546)
Cytochrome bc1 complex respiratory unit (M00151)
Cytochrome c oxidase, prokaryotes (M00155)
UDP-Glc biosynthesis, Glc => UDP-Glc (M00549)
Galactonate degradation, De Ley-Doudoroff pathway, galactonate => glycerate-3P (M00552)
Betaine biosynthesis, choline => betaine (M00555)
Glycine cleavage system (M00621)
Cytochrome o ubiquinol oxidase (M00417)
Dissimilatory nitrate reduction, nitrate => ammonia (M00530)
Benzoate degradation, benzoate => catechol / methylbenzoate => methylcatechol (M00551)
Nicotinate degradation, nicotinate => fumarate (M00622)
Anthranilate degradation, anthranilate => catechol (M00637)
Catechol ortho-cleavage, catechol => 3-oxoadipate (M00568)
Isoleucine biosynthesis, threonine => 2-oxobutanoate => isoleucine (M00570)
F-type ATPase, prokaryotes and chloroplasts (M00157)
Phosphate acetyltransferase-acetate kinase pathway, acetyl-CoA => acetate (M00579)
Leucine biosynthesis, 2-oxoisovalerate => 2-oxoisocaproate (M00432)
Fatty acid biosynthesis, initiation (M00082)
Fatty acid biosynthesis, elongation (M00083)
CAM (Crassulacean acid metabolism), dark (M00168)
Pyruvate oxidation, pyruvate => acetyl-CoA (M00307)
Phthalate degradation, phthalate => protocatechuate (M00623)
beta-Oxidation (M00087)
Phosphatidylethanolamine (PE) biosynthesis, PA => PS => PE (M00093)
Salicylate degradation, salicylate => gentisate (M00638)
Arginine biosynthesis, ornithine => arginine (M00844)
dTDP-L-Rha biosynthesis, Glc-1P => dTDP-L-Rha (M00793)
Arginine succinyltransferase pathway, arginine => glutamate (M00879)
Lipoic acid biosynthesis, plants and bacteria, octanoyl-ACP => dihydrolipoyl-E2/H (M00881)
Molybdenum cofactor biosynthesis, GTP => molybdenum cofactor (M00880)
Pyrimidine deoxyribonucleotide biosynthesis, UDP => dTTP (M00938)
Betaine degradation, bacteria, betaine => pyruvate (M00975)
Hydroxyproline degradation, trans-4-hydroxy-L-proline => 2-oxoglutarate (M00948)
Proline degradation, proline => glutamate (M00970)
Guanine ribonucleotide degradation, GMP => Urate (M00959)
UDP-GlcNAc biosynthesis, prokaryotes, Fru-6P => UDP-GlcNAc (M00909)
Adenine ribonucleotide degradation, AMP => Urate (M00958)
Ectoine degradation, ectoine => aspartate (M00919)
UDP-MurNAc biosynthesis, Fru-6P => UDP-MurNAc (M00995)
PreQ1 biosynthesis, GTP => 7-Aminomethyl-7-deazaguanine (M00988)
UDP-Xyl/L-Ara biosynthesis, UDP-Glc => UDP-Xyl => UDP-L-Ala (M00997)
UDP-MurNAc biosynthesis, anhMurNAc => UDP-MurNAc (M00996)
Methylcitrate cycle (M00982)
GDP-Man biosynthesis, Fru-6P => GDP-Man (M01000)
GDP-6-deoxy-Tal biosynthesis, GDP-Man => GDP-6-deoxy-Tal (M01019)

Related pathways:
Glycolysis / Gluconeogenesis; Citrate cycle (TCA cycle); Pentose phosphate pathway; Pentose and glucuronate interconversions; Fructose and mannose metabolism; Galactose metabolism; Ascorbate and aldarate metabolism; Fatty acid biosynthesis; Fatty acid degradation; Steroid biosynthesis; Ubiquinone and other terpenoid-quinone biosynthesis; Oxidative phosphorylation; Arginine biosynthesis; Purine metabolism; Pyrimidine metabolism; Alanine, aspartate and glutamate metabolism; Glycine, serine and threonine metabolism; Monobactam biosynthesis; Cysteine and methionine metabolism; Valine, leucine and isoleucine degradation; Valine, leucine and isoleucine biosynthesis; Lysine biosynthesis; Lysine degradation; Arginine and proline metabolism; Carbapenem biosynthesis; Histidine metabolism; Tyrosine metabolism; Phenylalanine metabolism; Chlorocyclohexane and chlorobenzene degradation; Benzoate degradation; Fluorobenzoate degradation; Tryptophan metabolism; Phenylalanine, tyrosine and tryptophan biosynthesis; Novobiocin biosynthesis; beta-Alanine metabolism; Taurine and hypotaurine metabolism; Phosphonate and phosphinate metabolism; Selenocompound metabolism; Cyanoamino acid metabolism; D-Amino acid metabolism; Glutathione metabolism; Starch and sucrose metabolism; Amino sugar and nucleotide sugar metabolism; Streptomycin biosynthesis; Polyketide sugar unit biosynthesis; Acarbose and validamycin biosynthesis; Lipopolysaccharide biosynthesis; O-Antigen nucleotide sugar biosynthesis; Exopolysaccharide biosynthesis; Peptidoglycan biosynthesis; Teichoic acid biosynthesis; Glycerolipid metabolism; Inositol phosphate metabolism; Glycerophospholipid metabolism; alpha-Linolenic acid metabolism; Pyruvate metabolism; Xylene degradation; Toluene degradation; Polycyclic aromatic hydrocarbon degradation; Chloroalkane and chloroalkene degradation; Naphthalene degradation; Aminobenzoate degradation; Glyoxylate and dicarboxylate metabolism; Nitrotoluene degradation; Propanoate metabolism; Ethylbenzene degradation; Styrene degradation; Butanoate metabolism; C5-Branched dibasic acid metabolism; One carbon pool by folate; Methane metabolism; Carbon fixation by Calvin cycle; Other carbon fixation pathways; Thiamine metabolism; Riboflavin metabolism; Vitamin B6 metabolism; Nicotinate and nicotinamide metabolism; Pantothenate and CoA biosynthesis; Biotin metabolism; Lipoic acid metabolism; Folate biosynthesis; Porphyrin metabolism; Terpenoid backbone biosynthesis; Limonene degradation; Carotenoid biosynthesis; Pinene, camphor and geraniol degradation; Sesquiterpenoid and triterpenoid biosynthesis; Nitrogen metabolism; Sulfur metabolism; Caprolactam degradation; Degradation of flavonoids; Biosynthesis of various alkaloids; Biosynthesis of various antibiotics; Biosynthesis of various plant secondary metabolites; Biosynthesis of unsaturated fatty acids
